One subsystem of HOT1A3_2OrMore_gapfill_model_SEED_model (wosnat/HOT1A3-model), a genome-scale metabolic model of an organism or community that the file does not name: 11 reactions and 8 genes.
The model file names no subsystems; reactions are grouped by the subsystem or pathway that their identifiers have in BiGG, VMH, KEGG or MetaCyc, so a group may be only a fragment of its pathway.

1. 5-Dehydro-4-deoxy-D-glucuronate ketol-isomerase, EC 5.3.1.17
   5-Dehydro-4-deoxy-D-glucuronate <-> 2,5-Diketo-3-deoxy-D-gluconate  (cytosol_0)
   Genes: ACZ81_RS11850

2. 2-Dehydro-3-deoxy-D-gluconate:NAD+ 5-oxidoreductase, EC 1.1.1.125, 1.1.1.127
   NAD + 2-keto-3-deoxygluconate <-> NADH + H+ + 2,5-Diketo-3-deoxy-D-gluconate  (cytosol_0)
   Genes: ACZ81_RS11845

3. UTP:alpha-D-glucose-1-phosphate uridylyltransferase, EC 2.7.7.9
   UTP + Glucose-1-phosphate -> PPi + UDP-glucose  (cytosol_0)
   Genes: ACZ81_RS04730

4. UDP glucose NAD plus 6 oxidoreductase, EC 1.1.1.22
   H2O + 2 NAD + UDP-glucose <-> 2 NADH + 3 H+ + UDPglucuronate  (cytosol_0)
   Genes: ACZ81_RS17035

5. D Galacturonate aldose ketose isomerase, EC 5.3.1.12
   D-Galacturonate <-> D-Tagaturonate  (cytosol_0)
   Genes: ACZ81_RS11880

6. D-Galacturonate aldose-ketose-isomerase, EC 5.3.1.12
   galacturonate <-> D-Tagaturonate  (cytosol_0)
   Genes: ACZ81_RS11880

7. L-ribulose-5-phosphate 3-epimerase, EC 5.-.-.-, 5.1.3.1, 5.1.3.22
   L-ribulose-5-phosphate <-> L-Xylulose 5-phosphate  (cytosol_0)
   Genes: ACZ81_RS01925

8. D altronate hydro lyase 2 dehydro 3 deoxy D gluconate forming, EC 4.2.1.7
   D-Altronate -> H2O + 2-keto-3-deoxygluconate  (cytosol_0)
   Genes: ACZ81_RS11875

9. D-Mannonate:NAD+ 5-oxidoreductase, EC 1.1.1.57
   NAD + D-Mannonate <-> NADH + H+ + D-Fructuronate  (cytosol_0)
   Genes: ACZ81_RS11885

10. D glucuronate aldose ketose isomerase, EC 5.3.1.12
   Glucuronate <-> D-Fructuronate  (cytosol_0)
   Genes: ACZ81_RS11880

11. D-glucuronate aldose-ketose-isomerase, EC 5.3.1.12
   beta-D-Glucuronic acid <-> D-Fructuronate  (cytosol_0)
   Genes: ACZ81_RS11880

Genes: ACZ81_RS17035, ACZ81_RS11850, ACZ81_RS04730, ACZ81_RS11845, ACZ81_RS11880, ACZ81_RS01925, ACZ81_RS11875, ACZ81_RS11885

Subsystem: Pentose and glucuronate interconversions